Gut microbiome atlas model msp_0898: Chloroalkane and chloroalkene degradation
Organism: butyrate-producing bacterium SS3/4 - [Clostridium] sp. CAG:81 (metagenomic species pangenome msp_0898)
5 reactions.
The model file names no subsystems; reactions are grouped by the subsystem or pathway that their identifiers have in BiGG, VMH, KEGG or MetaCyc, so a group may be only a fragment of its pathway.

1. 1,2-Dichloroethane halidohydrolase, EC 3.8.1.5
   H2O + Dutch liquid <-> H+ + Cl- + 2-Chloroethanol  (cytosol)

2. trans-1,3-Dichloropropene chlorohydrolase, EC 3.8.1.5
   H2O + trans-1,3-Dichloropropene <-> H+ + Cl- + trans-3-Chloro-2-propene-1-ol  (cytosol)

3. cis-1,3-Dichloropropene chlorohydrolase, EC 3.8.1.5
   H2O + cis-1,3-Dichloropropene <-> H+ + Cl- + cis-3-Chloro-2-propene-1-ol  (cytosol)

4. cis-3-Chloro-2-propene-1-ol:NAD+ oxidoreductase, EC 1.1.1.1
   NAD + cis-3-Chloro-2-propene-1-ol <-> NADH + H+ + cis-3-Chloroallyl aldehyde  (cytosol)

5. trans-3-Chloro-2-propene-1-ol:NAD+ oxidoreductase, EC 1.1.1.1
   NAD + trans-3-Chloro-2-propene-1-ol <-> NADH + H+ + 3-Chloroallyl aldehyde  (cytosol)